One subsystem of KG4_re.fbamodel (YunliEricHsieh/IMIC), a genome-scale metabolic model of an organism or community that the file does not name: 10 reactions and 7 genes.
The model file names no subsystems; reactions are grouped by the subsystem or pathway that their identifiers have in BiGG, VMH, KEGG or MetaCyc, so a group may be only a fragment of its pathway.

1. acetyl-CoA:3-methyl-2-oxobutanoate C-acetyltransferase (thioester-hydrolysing, carboxymethyl-forming), EC 4.1.3.12, 2.3.3.13
   H2O + Acetyl-CoA + 3-Methyl-2-oxobutanoate → CoA + H+ + 2-Isopropylmalate  (cytosol)
   Genes: gene-HLX46_RS06390

2. 2-Isopropylmalate hydro-lyase, EC 4.2.1.33
   2-Isopropylmalate ⇌ H2O + 2-Isopropylmaleate  (cytosol)
   Genes: gene-HLX46_RS11380 or (gene-HLX46_RS11380 and gene-HLX46_RS11385) or gene-HLX46_RS11385

3. 3-Isopropylmalate hydro-lyase, EC 4.2.1.33
   3-Isopropylmalate ⇌ H2O + 2-Isopropylmaleate  (cytosol)
   Genes: gene-HLX46_RS11380 or (gene-HLX46_RS11380 and gene-HLX46_RS11385) or gene-HLX46_RS11385

4. (R)-2,3-Dihydroxy-3-methylpentanoate:NADP+ oxidoreductase (isomerizing), EC 1.1.1.86
   NADP + 2,3-Dihydroxy-3-methylvalerate ⇌ NADPH + H+ + (R)-3-Hydroxy-3-methyl-2-oxopentanoate  (cytosol)
   Genes: gene-HLX46_RS13350

5. 3-Isopropylmalate:NAD+ oxidoreductase, EC 1.1.1.85
   NAD + 3-Isopropylmalate ⇌ NADH + H+ + 2-isopropyl-3-oxosuccinate  (cytosol)
   Genes: gene-HLX46_RS11175

6. 2-Oxo-4-methyl-3-carboxypentanoate decarboxylation
   H+ + 2-isopropyl-3-oxosuccinate → CO2 + 4MOP  (cytosol)

7. (R)-2,3-Dihydroxy-3-methylpentanoate hydro-lyase, EC 4.2.1.9
   2,3-Dihydroxy-3-methylvalerate → H2O + 3MOP  (cytosol)
   Genes: gene-HLX46_RS12505

8. (2R,3S)-3-methylmalate:NAD+ oxidoreductase, EC 1.1.1.85
   NADH + CO2 + 2-Oxobutyrate ⇌ NAD + D-erythro-3-Methylmalate  (cytosol)
   Genes: gene-HLX46_RS11175

9. (R)-2,3-Dihydroxy-3-methylbutanoate:NADP+ oxidoreductase (isomerizing), EC 1.1.1.86
   NADP + 2,3-Dihydroxy-isovalerate ⇌ NADPH + H+ + 2-Oxo-3-hydroxyisovalerate  (cytosol)
   Genes: gene-HLX46_RS13350

10. pyruvate:2-oxobutanoate acetaldehydetransferase (decarboxylating), EC 2.2.1.6
   Pyruvate + H+ + 2-Oxobutyrate → CO2 + 2-Aceto-2-hydroxybutanoate  (cytosol)
   Genes: gene-HLX46_RS13355

Genes: gene-HLX46_RS06390, gene-HLX46_RS13350, gene-HLX46_RS11380, gene-HLX46_RS11385, gene-HLX46_RS11175, gene-HLX46_RS12505, gene-HLX46_RS13355

Subsystem: Valine, leucine and isoleucine biosynthesis